28116.7 (emmamglass/PATHGENN): Fatty acid biosynthesis
Organism: Bacteroides ovatus
42 reactions and 30 genes.
The model file names no subsystems; reactions are grouped by the subsystem or pathway that their identifiers have in BiGG, VMH, KEGG or MetaCyc, so a group may be only a fragment of its pathway.
Identifiers like boa:Bovatus_01385 are KEGG genes, often of other species, which seem to stand in for this genome's matching genes.

1. (3R)-3-Hydroxypalmitoyl-[acyl-carrier-protein]:NADP+ oxidoreductase, EC 1.1.1.100, 2.3.1.85, 2.3.1.86
   R-3-hydroxypalmitoyl-acyl-carrierprotein- + NADP + 2 H+ <-> 3-oxohexadecanoyl-acp + NADPH  (cytosol)
   Genes: boa:Bovatus_01385 or fli:Fleli_3714 or acac:EYQ97_10910 or bxy:BXY_48340 or dtn:DTL3_0528 or fcr:HYN56_24845 or boa:Bovatus_04082 or mut:GVT53_18475

2. 3-oxoacyl-[acyl-carrier-protein] synthase, EC 2.3.1.179, 2.3.1.180, 2.3.1.41
   Myristoyl-ACP + Malonyl-acyl-carrierprotein- <-> CO2 + 3-oxohexadecanoyl-acp + ACP  (cytosol)
   Genes: muh:HYN43_023280 or bvu:BVU_1018 or boa:Bovatus_04081 or boa:Bovatus_03490 or aok:A3BBH6_12050 or bcel:BcellWH2_03909

3. FabD, EC 2.3.1.39, 2.3.1.85, 2.3.1.86
   H+ + Malonyl-CoA + ACP <-> Malonyl-acyl-carrierprotein- + CoA  (cytosol)
   Genes: boa:Bovatus_00831

4. 3-oxo-hexanoyl-[acyl-carrier protein] synthase, EC 2.3.1.179, 2.3.1.180, 2.3.1.41
   Butyryl-ACP + Malonyl-acyl-carrierprotein- <-> CO2 + 3-Oxohexanoyl-[acp] + ACP  (cytosol)
   Genes: muh:HYN43_023280 or bvu:BVU_1018 or boa:Bovatus_04081 or boa:Bovatus_03490 or aok:A3BBH6_12050 or bcel:BcellWH2_03909

5. 3-Hydroxyhexanoyl-[Acyl-Carrier Protein] Reductase, EC 1.1.1.100, 2.3.1.85, 2.3.1.86
   D-3-Hydroxyhexanoyl-[acp] + NADP <-> 3-Oxohexanoyl-[acp] + NADPH  (cytosol)
   Genes: boa:Bovatus_01385 or fli:Fleli_3714 or acac:EYQ97_10910 or bxy:BXY_48340 or dtn:DTL3_0528 or fcr:HYN56_24845 or boa:Bovatus_04082 or mut:GVT53_18475

6. 3-oxo-decanoyl-[acyl-carrier protein] synthase, EC 2.3.1.179, 2.3.1.180, 2.3.1.41
   Octanoyl-ACP + Malonyl-acyl-carrierprotein- <-> CO2 + 3-oxodecanoyl-acp + ACP  (cytosol)
   Genes: muh:HYN43_023280 or bvu:BVU_1018 or boa:Bovatus_04081 or boa:Bovatus_03490 or aok:A3BBH6_12050 or bcel:BcellWH2_03909

7. (3R)-3-Hydroxydecanoyl-[acyl-carrier-protein]:NADP+ oxidoreductase, EC 1.1.1.100, 2.3.1.85, 2.3.1.86
   (R)-3-Hydroxydecanoyl-[acyl-carrier protein] + NADP <-> 3-oxodecanoyl-acp + NADPH + H+  (cytosol)
   Genes: boa:Bovatus_01385 or fli:Fleli_3714 or acac:EYQ97_10910 or bxy:BXY_48340 or dtn:DTL3_0528 or fcr:HYN56_24845 or boa:Bovatus_04082 or mut:GVT53_18475

8. Beta-Ketoacyl-Acp Synthetase, EC 2.3.1.179, 2.3.1.180, 2.3.1.41
   Dodecanoyl-ACP + Malonyl-acyl-carrierprotein- <-> CO2 + 3-oxotetradecanoyl-acp + ACP  (cytosol)
   Genes: muh:HYN43_023280 or bvu:BVU_1018 or boa:Bovatus_04081 or boa:Bovatus_03490 or aok:A3BBH6_12050 or bcel:BcellWH2_03909

9. 3-Oxo-Meristoyl-[Acyl-Carrier Protein] Reductase, EC 1.1.1.100, 2.3.1.85, 2.3.1.86
   HMA + NADP <-> 3-oxotetradecanoyl-acp + NADPH  (cytosol)
   Genes: boa:Bovatus_01385 or fli:Fleli_3714 or acac:EYQ97_10910 or bxy:BXY_48340 or dtn:DTL3_0528 or fcr:HYN56_24845 or boa:Bovatus_04082 or mut:GVT53_18475

10. 3-oxo-octanoyl-[acyl-carrier protein] synthase, EC 2.3.1.179, 2.3.1.180, 2.3.1.41
   Hexanoyl-ACP + H+ + Malonyl-acyl-carrierprotein- <-> CO2 + 3-oxooctanoyl-acp + ACP  (cytosol)
   Genes: muh:HYN43_023280 or bvu:BVU_1018 or boa:Bovatus_04081 or boa:Bovatus_03490 or aok:A3BBH6_12050 or bcel:BcellWH2_03909

11. (3R)-3-Hydroxyoctanoyl-[acyl-carrier-protein]:NADP+ oxidoreductase, EC 1.1.1.100, 2.3.1.85, 2.3.1.86
   (R)-3-Hydroxyoctanoyl-[acyl-carrier protein] + NADP <-> 3-oxooctanoyl-acp + NADPH + H+  (cytosol)
   Genes: boa:Bovatus_01385 or fli:Fleli_3714 or acac:EYQ97_10910 or bxy:BXY_48340 or dtn:DTL3_0528 or fcr:HYN56_24845 or boa:Bovatus_04082 or mut:GVT53_18475

12. Acetoacetyl-[Acyl-Carrier Protein] Synthase, EC 2.3.1.179, 2.3.1.180, 2.3.1.41
   Acetyl-ACP + Malonyl-acyl-carrierprotein- <-> CO2 + Acetoacetyl-ACP + ACP  (cytosol)
   Genes: muh:HYN43_023280 or bvu:BVU_1018 or boa:Bovatus_04081 or boa:Bovatus_03490 or aok:A3BBH6_12050 or bcel:BcellWH2_03909

13. (3R)-3-Hydroxybutanoyl-[acyl-carrier protein]:NADP+ oxidoreductase, EC 1.1.1.100, 2.3.1.85, 2.3.1.86
   (R)-3-Hydroxybutanoyl-[acyl-carrier protein] + NADP <-> Acetoacetyl-ACP + NADPH  (cytosol)
   Genes: boa:Bovatus_01385 or fli:Fleli_3714 or acac:EYQ97_10910 or bxy:BXY_48340 or dtn:DTL3_0528 or fcr:HYN56_24845 or boa:Bovatus_04082 or mut:GVT53_18475

14. 3-oxo-dodecanoyl-[acyl-carrier protein] synthase, EC 2.3.1.179, 2.3.1.180, 2.3.1.41
   Decanoyl-ACP + Malonyl-acyl-carrierprotein- <-> CO2 + 3-oxododecanoyl-acp + ACP  (cytosol)
   Genes: muh:HYN43_023280 or bvu:BVU_1018 or boa:Bovatus_04081 or boa:Bovatus_03490 or aok:A3BBH6_12050 or bcel:BcellWH2_03909

15. 3-Oxo-Dodecanoyl-[Acyl-Carrier Protein] Reductase, EC 1.1.1.100, 2.3.1.85, 2.3.1.86
   D-3-Hydroxydodecanoyl-[acp] + NADP <-> 3-oxododecanoyl-acp + NADPH  (cytosol)
   Genes: boa:Bovatus_01385 or fli:Fleli_3714 or acac:EYQ97_10910 or bxy:BXY_48340 or dtn:DTL3_0528 or fcr:HYN56_24845 or boa:Bovatus_04082 or mut:GVT53_18475

16. 3-Oxoacyl-[Acyl-Carrier-Protein] Synthase Homolog, EC 2.3.1.-, 2.3.1.179, 2.3.1.41
   hexadecanoyl-acp + H+ + Malonyl-acyl-carrierprotein- <-> 3-Oxostearoyl-[acp] + CO2 + ACP  (cytosol)
   Genes: muh:HYN43_023280 or bvu:BVU_1018 or boa:Bovatus_04081 or boa:Bovatus_03490 or aok:A3BBH6_12050 or bcel:BcellWH2_03909

17. Fatty-Acyl-Acp Hydrolase (N-C8:0), EC 3.1.2.-, 3.1.2.14
   H2O + Octanoyl-ACP <-> octanoate + H+ + ACP  (cytosol)
   Genes: bxy:BXY_12270

18. Fatty-Acyl-Acp Hydrolase (N-C10:0), EC 3.1.2.-, 3.1.2.14
   H2O + Decanoyl-ACP <-> Decanoate + H+ + ACP  (cytosol)
   Genes: bxy:BXY_12270

19. 3.1.2.21-RXN, EC 3.1.2.14
   H2O + Dodecanoyl-ACP <-> ddca + H+ + ACP  (cytosol)
   Genes: bxy:BXY_12270

20. ACCOACr, EC 6.4.1.2
   ATP + Acetyl-CoA + H2CO3 -> Malonyl-CoA + ADP + Phosphate + H+  (cytosol)
   Genes: boa:Bovatus_01493 or boa:Bovatus_01938

21. Acyl-Coenzyme A Ligase, EC 6.2.1.3
   Palmitate + ATP + CoA -> Palmitoyl-CoA + PPi + AMP + H+  (cytosol)
   Genes: camy:CSUIS_1506 or boa:Bovatus_00352 or bxy:BXY_11300 or bli:BL01325 or boa:Bovatus_00959 or boa:Bovatus_03664 or cdy:F3K33_18190

22. Fatty-Acid Synthase, EC 2.3.1.85, 2.3.1.86, 4.2.1.58
   (R)-3-Hydroxyoctanoyl-[acyl-carrier protein] <-> (2E)-Octenoyl-[acp] + H2O  (cytosol)
   Genes: col:AM608_06015 or bxy:BXY_33070 or boa:Bovatus_04068

23. Trans Oct-2-Enoyl-[Acp] Reductase, EC 1.3.1.9, 2.3.1.86
   NAD + Octanoyl-ACP <-> NADH + H+ + (2E)-Octenoyl-[acp]  (cytosol)
   Genes: boa:Bovatus_01643 or bxy:BXY_32950

24. Enoyl-[Acyl-Carrier-Protein] Reductase (Nadph) (N-C8:0), EC 1.3.1.10, 1.3.1.39, 2.3.1.85
   NADPH + H+ + (2E)-Octenoyl-[acp] <-> NADP + Octanoyl-ACP  (cytosol)
   Genes: bxy:BXY_32950

25. Fatty-Acid Synthase, EC 2.3.1.85, 2.3.1.86, 4.2.1.58
   D-3-Hydroxyhexanoyl-[acp] <-> (2E)-Hexenoyl-[acp] + H2O  (cytosol)
   Genes: col:AM608_06015 or bxy:BXY_33070 or boa:Bovatus_04068

26. Trans Hex-2-Enoyl-[Acp]-Reductase, EC 1.3.1.9, 2.3.1.86
   NAD + Hexanoyl-ACP <-> NADH + H+ + (2E)-Hexenoyl-[acp]  (cytosol)
   Genes: boa:Bovatus_01643 or bxy:BXY_32950

27. Enoyl-[Acyl-Carrier-Protein] Reductase (Nadph) (N-C6:0), EC 1.3.1.10, 1.3.1.39, 2.3.1.85
   NADPH + H+ + (2E)-Hexenoyl-[acp] <-> NADP + Hexanoyl-ACP  (cytosol)
   Genes: bxy:BXY_32950

28. Fatty-Acid Synthase, EC 2.3.1.85, 2.3.1.86, 4.2.1.58
   (R)-3-Hydroxydecanoyl-[acyl-carrier protein] <-> (2E)-Decenoyl-[acp] + H2O + H+  (cytosol)
   Genes: col:AM608_06015 or bxy:BXY_33070 or boa:Bovatus_04068

29. 2enoyl-acp reductase (c10:0), EC 1.3.1.9, 2.3.1.86
   NAD + Decanoyl-ACP <-> NADH + 2 H+ + (2E)-Decenoyl-[acp]  (cytosol)
   Genes: boa:Bovatus_01643 or bxy:BXY_32950

30. Enoyl-[Acyl-Carrier-Protein] Reductase (Nadph) (N-C10:0), EC 1.3.1.10, 2.3.1.85
   NADPH + 2 H+ + (2E)-Decenoyl-[acp] <-> NADP + Decanoyl-ACP  (cytosol)
   Genes: bxy:BXY_32950

31. Crotonoyl-[Acyl-Carrier-Protein] Hydratase, EC 4.2.1.58
   (R)-3-Hydroxybutanoyl-[acyl-carrier protein] <-> But-2-enoyl-[acyl-carrier protein] + H2O  (cytosol)
   Genes: col:AM608_06015 or bxy:BXY_33070 or boa:Bovatus_04068

32. 2enoyl-acp reductase (c4:0), EC 1.3.1.9, 2.3.1.86
   NAD + Butyryl-ACP <-> NADH + 2 H+ + But-2-enoyl-[acyl-carrier protein]  (cytosol)
   Genes: boa:Bovatus_01643 or bxy:BXY_32950

33. Enoyl-[Acyl-Carrier-Protein] Reductase (Nadph) (N-C4:0), EC 1.3.1.10
   NADPH + 2 H+ + But-2-enoyl-[acyl-carrier protein] <-> NADP + Butyryl-ACP  (cytosol)
   Genes: bxy:BXY_32950

34. Fatty-Acid Synthase, EC 2.3.1.85, 2.3.1.86, 4.2.1.58
   D-3-Hydroxydodecanoyl-[acp] <-> (2E)-Dodecenoyl-[acp] + H2O  (cytosol)
   Genes: col:AM608_06015 or bxy:BXY_33070 or boa:Bovatus_04068

35. Trans Dodec-2-Enoyl-[Acp] Reductase, EC 1.3.1.9, 2.3.1.86
   NAD + Dodecanoyl-ACP <-> NADH + 2 H+ + (2E)-Dodecenoyl-[acp]  (cytosol)
   Genes: boa:Bovatus_01643 or bxy:BXY_32950

36. Enoyl-[Acyl-Carrier-Protein] Reductase (Nadph) (N-C12:0), EC 1.3.1.10, 1.3.1.39, 2.3.1.85
   NADPH + 2 H+ + (2E)-Dodecenoyl-[acp] <-> NADP + Dodecanoyl-ACP  (cytosol)
   Genes: bxy:BXY_32950

37. Fatty-Acid Synthase, EC 2.3.1.85, 2.3.1.86, 4.2.1.59
   HMA <-> (2E)-Tetradecenoyl-[acp] + H2O  (cytosol)
   Genes: col:AM608_06015 or bxy:BXY_33070 or boa:Bovatus_04068

38. C-acyltransferase(decarboxylating, oxoacyl- and enoyl-reducing), EC 1.3.1.9, 2.3.1.86
   NAD + Myristoyl-ACP <-> NADH + 2 H+ + (2E)-Tetradecenoyl-[acp]  (cytosol)
   Genes: boa:Bovatus_01643 or bxy:BXY_32950

39. C-acyltransferase(decarboxylating, oxoacyl- and enoyl-reducing and, EC 1.3.1.10, 2.3.1.85
   NADP + Myristoyl-ACP <-> NADPH + 2 H+ + (2E)-Tetradecenoyl-[acp]  (cytosol)
   Genes: bxy:BXY_32950

40. Fatty-Acid Synthase, EC 2.3.1.85, 2.3.1.86, 4.2.1.61
   2 H+ + R-3-hydroxypalmitoyl-acyl-carrierprotein- <-> (2E)-Hexadecenoyl-[acp] + H2O  (cytosol)
   Genes: col:AM608_06015 or bxy:BXY_33070 or boa:Bovatus_04068

41. 2enoyl-acp reductase (c16:0), EC 1.3.1.9, 2.3.1.86
   NAD + hexadecanoyl-acp <-> NADH + H+ + (2E)-Hexadecenoyl-[acp]  (cytosol)
   Genes: boa:Bovatus_01643 or bxy:BXY_32950

42. Hexadecanoyl-[Acyl-Carrier Protein:Malonyl-Coa, EC 1.3.1.10, 2.3.1.85
   NADPH + H+ + (2E)-Hexadecenoyl-[acp] <-> NADP + hexadecanoyl-acp  (cytosol)
   Genes: bxy:BXY_32950

Genes: boa:Bovatus_01385, fli:Fleli_3714, acac:EYQ97_10910, bxy:BXY_48340, dtn:DTL3_0528, fcr:HYN56_24845, boa:Bovatus_04082, mut:GVT53_18475, boa:Bovatus_01493, boa:Bovatus_01938, boa:Bovatus_00831, camy:CSUIS_1506, boa:Bovatus_00352, bxy:BXY_11300, bli:BL01325, boa:Bovatus_00959, boa:Bovatus_03664, cdy:F3K33_18190, muh:HYN43_023280, bvu:BVU_1018, boa:Bovatus_04081, boa:Bovatus_03490, aok:A3BBH6_12050, bcel:BcellWH2_03909, col:AM608_06015, bxy:BXY_33070, boa:Bovatus_04068, boa:Bovatus_01643, bxy:BXY_32950, bxy:BXY_12270